# Protein export - Metallosphaera sedula MJ1HA
KEGG pathway memj03060
Organism: Metallosphaera sedula MJ1HA (Prokaryotes > Archaea > Thermoproteota > Metallosphaera)
The steps and any description are KEGG's general ones. This genome's genes are matched to them by orthology.
Class: Genetic Information Processing > Folding, sorting and degradation

The protein export is the active transport of proteins from the cytoplasm to the exterior of the cell, or to the periplasmic compartment in Gram-negative bacteria. The sec dependent pathway is the general protein export system that transports newly synthesized proteins into or across the cell membrane. The translocation channel is formed from a conserved trimeric membrane protein complex, called the Sec61/SecY complex. The twin-arginine translocation (Tat) pathway is another protein transport system that transports folded proteins in bacteria, archaea, and chloroplasts. Many Tat systems comprise three functionally different membrane proteins, TatA, TatB, and TatC, but TatA and TatE seem to have overlapping functions, with TatA having by far the more important role.

## Genes
* MJ1HA_0108: protein translocase subunit SecY [K03076]
* MJ1HA_2003: signal recognition particle protein Ffh [K03106; EC 3.6.5.4]
* MJ1HA_1856: signal recognition particle receptor FtsY [K03110]
* MJ1HA_0252: signal recognition particle protein SRP19 [K03105]
* MJ1HA_0909: Sec-independent protein translocase protein TatA [K03116]
* MJ1HA_0910: Sec-independent protein translocase protein TatB [K03116]
* MJ1HA_0911: Sec-independent protein translocase protein TatC [K03118]
* MJ1HA_1043: S26 family signal peptidase [K13280; EC 3.4.21.89]
* MJ1HA_1462: S26 family signal peptidase [K13280; EC 3.4.21.89]
* MJ1HA_1897: signal peptidase I [K13280; EC 3.4.21.89]
